One subsystem of AGORA2 Escherichia coli TT12B, a genome-scale metabolic model of Escherichia coli TT12B, version 2.01: 11 reactions and 12 genes.

1. Acetoacetyl Coenzyme A:Acetate Coa-Transferase, EC 6.2.1.16
   Acetoacetate + ATP + CoA -> Acetoacetyl-CoA + AMP + Diphosphate  (cytosol)
   Genes: unknown gene and BC50_RS12515

2. Methylmalonyl-CoA mutase, EC 5.4.99.2
   Succinyl-CoA <-> (R)-methylmalonyl-CoA(5-)  (cytosol)
   Genes: BC50_RS06950

3. 2-Oxobutanoate formate lyase, EC 2.3.1.54
   2-Oxobutanoate + CoA -> Formate + Propanoyl-CoA  (cytosol)
   Genes: (BC50_RS01650 or BC50_RS05985) or BC50_RS05985

4. 2-Methylcitrate Synthase, EC 2.3.3.5
   H2O + Oxaloacetate + Propanoyl-CoA -> 2-methylcitrate(3-) + CoA + H+  (cytosol)
   Genes: BC50_RS21645

5. 2-methylcitrate dehydratase, EC 4.2.1.79
   2-methylcitrate(3-) -> (Z)-but-2-ene-1,2,3-tricarboxylate + H2O  (cytosol)
   Genes: BC50_RS21640

6. 2-methylisocitrate dehydratase, EC 4.2.1.99
   (Z)-but-2-ene-1,2,3-tricarboxylate + H2O -> (2S,3R)-3-hydroxybutane-1,2,3-tricarboxylate  (cytosol)

7. methylisocitrate lyase, EC 4.1.3.30
   (2S,3R)-3-hydroxybutane-1,2,3-tricarboxylate <-> Pyruvate + Succinate  (cytosol)
   Genes: BC50_RS21650

8. Phosphate acetyltransferase, EC 2.3.1.8
   phosphate + Propanoyl-CoA -> CoA + Propanoyl phosphate  (cytosol)
   Genes: BC50_RS09860

9. Propionate kinase, EC 2.7.2.1
   ADP + Propanoyl phosphate <-> ATP + Propionate  (cytosol)
   Genes: (BC50_RS05980 or BC50_RS09865) or BC50_RS05980

10. Acetate Coenzyme A Ligase (ADP-Forming), EC 6.2.1.13
   ATP + CoA + Propionate -> ADP + phosphate + Propanoyl-CoA  (cytosol)
   Genes: BC50_RS21635 and BC50_RS01045

11. Acetyl Coenzyme A Synthase (Propionate), EC 6.2.1.17
   ATP + CoA + Propionate -> AMP + Propanoyl-CoA + Diphosphate  (cytosol)
   Genes: BC50_RS21635

Subsystem: Propanoate metabolism